One subsystem of kegg_model (ArnaudBelcour/kegg2bipartitegraph), a genome-scale metabolic model of an organism or community that the file does not name: 4 reactions and 6 genes.

- Glycine + Tetrahydrofolate + NAD+ => 5,10-Methylenetetrahydrofolate + Ammonia + CO2 + NADH + H+ in the cytosol. glycine:NAD+ 2-oxidoreductase (tetrahydrofolate-methylene-adding);, encoded by K00281 or K00282 or K00283 or K00382 or K00605 or K02437.
- Glycine + Lipoylprotein => [Protein]-S8-aminomethyldihydrolipoyllysine + CO2 in the cytosol. glycine:lipoylprotein oxidoreductase (decarboxylating and acceptor-aminomethylating), encoded by K00281 or K00282 or K00283.
- [Protein]-S8-aminomethyldihydrolipoyllysine + Tetrahydrofolate => Dihydrolipoylprotein + 5,10-Methylenetetrahydrofolate + Ammonia in the cytosol. [protein]-S8-aminomethyldihydrolipoyllysine:tetrahydrofolate aminomethyltransferase (ammonia-forming), encoded by K00605.
- Dihydrolipoylprotein + NAD+ => Lipoylprotein + NADH + H+ in the cytosol. dihydrolipoylprotein:NAD+ oxidoreductase, encoded by K00382.

Genes: K00281, K00282, K00283, K00605, K00382, K02437

Subsystem: Glycine cleavage system